One subsystem of Genome-scale model of Yarrowia lipolytica W29 (yhong075-sketch/iyali26_gem), a genome-scale metabolic model of Yarrowia lipolytica: 34 reactions and 9 genes.

1. cis-prenyltransferase step 01, EC 2.5.1.29, 2.5.1.-
   farnesyl diphosphate + isopentenyl diphosphate + 3 H+_p+1 -> diphosphate + geranylgeranyl diphosphate  (lipid particle)
   Genes: YALI1_C26036g or YALI1_D21543g

2. cis-prenyltransferase step 02, EC 2.5.1.81, 2.5.1.-
   isopentenyl diphosphate + geranylgeranyl diphosphate -> diphosphate + pentaprenyl diphosphate  (lipid particle)
   Genes: YALI1_C26036g or YALI1_D21543g

3. cis-prenyltransferase step 03, EC 2.5.1.-
   isopentenyl diphosphate + pentaprenyl diphosphate -> diphosphate + hexaprenyl diphosphate  (lipid particle)
   Genes: YALI1_C26036g or YALI1_D21543g

4. cis-prenyltransferase step 04, EC 2.5.1.-
   isopentenyl diphosphate + hexaprenyl diphosphate -> diphosphate + heptaprenyl diphosphate  (lipid particle)
   Genes: YALI1_C26036g or YALI1_D21543g

5. cis-prenyltransferase step 05, EC 2.5.1.-
   isopentenyl diphosphate + heptaprenyl diphosphate -> diphosphate + octaprenyl diphosphate  (lipid particle)
   Genes: YALI1_C26036g or YALI1_D21543g

6. cis-prenyltransferase step 06, EC 2.5.1.85, 2.5.1.-
   isopentenyl diphosphate + octaprenyl diphosphate -> diphosphate + nonaprenyl diphosphate  (lipid particle)
   Genes: YALI1_C26036g or YALI1_D21543g

7. cis-prenyltransferase step 07, EC 2.5.1.-
   isopentenyl diphosphate + nonaprenyl diphosphate -> diphosphate + decaprenyl diphosphate  (lipid particle)
   Genes: YALI1_C26036g or YALI1_D21543g

8. cis-prenyltransferase step 08, EC 2.5.1.87, 2.5.1.-
   isopentenyl diphosphate + decaprenyl diphosphate -> diphosphate + undecaprenyl diphosphate  (lipid particle)
   Genes: YALI1_C26036g or YALI1_D21543g

9. cis-prenyltransferase step 09, EC 2.5.1.87, 2.5.1.-
   isopentenyl diphosphate + undecaprenyl diphosphate -> diphosphate + dodecaprenyl diphosphate  (lipid particle)
   Genes: YALI1_C26036g or YALI1_D21543g

10. cis-prenyltransferase step 10, EC 2.5.1.87, 2.5.1.-
   isopentenyl diphosphate + dodecaprenyl diphosphate -> diphosphate + tridecaprenyl diphosphate  (lipid particle)
   Genes: YALI1_C26036g or YALI1_D21543g

11. cis-prenyltransferase step 11, EC 2.5.1.87, 2.5.1.-
   isopentenyl diphosphate + tridecaprenyl diphosphate -> diphosphate + tetradecaprenyl diphosphate  (lipid particle)
   Genes: YALI1_C26036g or YALI1_D21543g

12. cis-prenyltransferase step 12, EC 2.5.1.87, 2.5.1.-
   isopentenyl diphosphate + tetradecaprenyl diphosphate -> diphosphate + pentadecaprenyl diphosphate  (lipid particle)
   Genes: YALI1_C26036g or YALI1_D21543g

13. cis-prenyltransferase step 13, EC 2.5.1.87, 2.5.1.-
   isopentenyl diphosphate + pentadecaprenyl diphosphate -> diphosphate + hexadecaprenyl diphosphate  (lipid particle)
   Genes: YALI1_C26036g or YALI1_D21543g

14. cis-prenyltransferase step 14, EC 2.5.1.87, 2.5.1.-
   isopentenyl diphosphate + hexadecaprenyl diphosphate <-> diphosphate + heptadecaprenyl diphosphate  (lipid particle)
   Genes: YALI1_C26036g or YALI1_D21543g

15. cis-prenyltransferase step 15, EC 2.5.1.87, 2.5.1.-
   isopentenyl diphosphate + heptadecaprenyl diphosphate <-> diphosphate + octadecaprenyl diphosphate  (lipid particle)
   Genes: YALI1_C26036g or YALI1_D21543g

16. cis-prenyltransferase step 16, EC 2.5.1.87, 2.5.1.-
   isopentenyl diphosphate + octadecaprenyl diphosphate -> diphosphate + nonadecaprenyl diphosphate  (lipid particle)
   Genes: YALI1_C26036g or YALI1_D21543g

17. cis-prenyltransferase step 17, EC 2.5.1.87, 2.5.1.-
   isopentenyl diphosphate + nonadecaprenyl diphosphate -> diphosphate + icosaprenyl diphosphate  (lipid particle)
   Genes: YALI1_C26036g or YALI1_D21543g

18. cis-prenyltransferase step 18, EC 2.5.1.87, 2.5.1.-
   isopentenyl diphosphate + icosaprenyl diphosphate -> diphosphate + henicosaprenyl diphosphate  (lipid particle)
   Genes: YALI1_C26036g or YALI1_D21543g

19. cis-prenyltransferase step 19, EC 2.5.1.87, 2.5.1.-
   isopentenyl diphosphate + henicosaprenyl diphosphate -> diphosphate + docosaprenyl diphosphate  (lipid particle)
   Genes: YALI1_C26036g or YALI1_D21543g

20. dimethylallyltranstransferase, EC 2.5.1.1, 2.5.1.10
   isopentenyl diphosphate + prenyl diphosphate + 3 H+_p+1 -> diphosphate + geranyl diphosphate  (cytoplasm)
   Genes: YALI1_E06759g

21. geranyltranstransferase, EC 2.5.1.10, 2.5.1.1
   isopentenyl diphosphate + geranyl diphosphate -> diphosphate + farnesyl diphosphate + 3 H+_p+1  (cytoplasm)
   Genes: YALI1_E06759g

22. farnesyltranstransferase, EC 2.5.1.29
   isopentenyl diphosphate + farnesyl diphosphate + 3 H+_p+1 -> diphosphate + geranylgeranyl diphosphate  (cytoplasm)
   Genes: YALI1_D21022g

23. geranylgeranyltranstransferase, EC 2.5.1.-, 2.5.1.81
   isopentenyl diphosphate + geranylgeranyl diphosphate -> diphosphate + pentaprenyl diphosphate  (cytoplasm)

24. hydroxymethylglutaryl CoA reductase, EC 1.1.1.34
   2 H+_p+1 + 2 NADPH + 3-hydroxy-3-methylglutaryl-CoA -> 2 NADP(+)_C21H28N7O17P3 + CoA + (R)-mevalonate  (cytoplasm)
   Genes: YALI1_E05731g

25. mevalonate kinase (atp), EC 2.7.1.36
   ATP + (R)-mevalonate -> ADP + (R)-5-phosphomevalonic acid  (cytoplasm)
   Genes: YALI1_B21004g

26. phosphomevalonate kinase, EC 2.7.4.2
   ATP + (R)-5-phosphomevalonic acid -> ADP + (R)-5-diphosphomevalonic acid  (cytoplasm)
   Genes: COBRAProtein569

27. mevalonate pyrophoshate decarboxylase, EC 4.1.1.33
   ATP + (R)-5-diphosphomevalonic acid -> phosphate + CO2 + ADP + isopentenyl diphosphate  (cytoplasm)
   Genes: YALI1_F08363g

28. isopentenyl-diphosphate D-isomerase, EC 5.3.3.2
   isopentenyl diphosphate <-> prenyl diphosphate + 3 H+_p+1  (cytoplasm)
   Genes: YALI1_F06018g

29. (2E,6E)-farnesyl-diphosphate:isopentenyl-diphosphate cistransferase (adding 10-55 isopentenyl units), EC 2.5.1.-
   2 H+_p+1 + isopentenyl diphosphate + trans,trans-Farnesyl diphosphate -> diphosphate + Dehydrodolichol diphosphate  (cytoplasm)
   Genes: YALI1_C26036g or YALI1_D21543g

30. NO NAME
   6.5 oxygen + Dehydrodolichol diphosphate -> 3 H2O + 5 CO2 + Dolichyl diphosphate  (cytoplasm)

31. Geranyl-diphosphate:isopentenyl-diphosphate geranyltrans-transferase, EC 2.5.1.1, 2.5.1.10
   isopentenyl diphosphate + geranyl diphosphate -> diphosphate + trans,trans-Farnesyl diphosphate  (cytoplasm)
   Genes: YALI1_D21022g or YALI1_E06759g

32. mevalonate kinase (ctp), EC 2.7.1.36
   CTP + (R)-mevalonate -> CDP + (R)-5-phosphomevalonic acid  (cytoplasm)
   Genes: YALI1_B21004g

33. mevalonate kinase (gtp), EC 2.7.1.36
   GTP + (R)-mevalonate -> GDP + (R)-5-phosphomevalonic acid  (cytoplasm)
   Genes: YALI1_B21004g

34. mevalonate kinase (UTP), EC 2.7.1.36
   UTP + (R)-mevalonate -> UDP + (R)-5-phosphomevalonic acid  (cytoplasm)
   Genes: YALI1_B21004g

Subsystem: Terpenoid backbone biosynthesis